Lactobacillus senmaizukei DSM 21775 = NBRC 103853 (Tjmoutinho/Lactobacillus): Taurine and hypotaurine metabolism
Organism: Levilactobacillus senmaizukei DSM 21775 = NBRC 103853
3 reactions and 3 genes.
The model file names no subsystems; reactions are grouped by the subsystem or pathway that their identifiers have in BiGG, VMH, KEGG or MetaCyc, so a group may be only a fragment of its pathway.

- ATP + Acetate ⇌ ADP + Acetylphosphate in the cytosol. ATP:acetate phosphotransferase (EC 2.7.2.1, 2.7.2.15), encoded by 1423803_._3_._peg_._1408.
- Phosphate + Acetyl-CoA ⇌ CoA + Acetylphosphate in the cytosol. acetyl-CoA:phosphate acetyltransferase (EC 2.3.1.8), encoded by 1423803_._3_._peg_._1916.
- L-Arginine + Taurine ⇌ Ornithine + Taurocyamine in the cytosol. L-arginine:taurine amidinotransferase (EC 2.1.4.1), encoded by 1423803_._3_._peg_._1851.